Steroid biosynthesis in Lactiplantibacillus plantarum
Subsystem of Lactobacillus plantarum strain Nizo2260 (Tjmoutinho/Lactobacillus), a genome-scale metabolic model of Lactiplantibacillus plantarum. It holds 3 reactions and 1 gene.
The model file names no subsystems; reactions are grouped by the subsystem or pathway that their identifiers have in BiGG, VMH, KEGG or MetaCyc, so a group may be only a fragment of its pathway.

1. rxn07312, EC 2.1.1.41
   S-Adenosyl-L-methionine + Cycloartenol <-> S-Adenosyl-homocysteine + H+ + 24-Methylenecycloartanol  (cytosol)
   Genes: 1590_._235_._peg_._751

2. S-Adenosyl-L-methionine:zymosterol C-methyltransferase, EC 2.1.1.41
   S-Adenosyl-L-methionine + Zymosterol <-> S-Adenosyl-homocysteine + H+ + Fecosterol  (cytosol)
   Genes: 1590_._235_._peg_._751

3. (S)-2,3-Epoxysqualene mutase (cyclizing, lanosterol-forming), EC 5.4.99.7
   Lanosterol -> Squalene 2,3-oxide  (cytosol)